One subsystem of EMBL GEMs Collinsella tanakaei YIT 12063, a genome-scale metabolic model of Collinsella tanakaei YIT 12063: 13 reactions and 9 genes.
The model file names no subsystems; reactions are grouped by the subsystem or pathway that their identifiers have in BiGG, VMH, KEGG or MetaCyc, so a group may be only a fragment of its pathway.

1. Formate-tetrahydrofolate ligase, EC 6.3.4.3
   ATP + Formate + 5,6,7,8-Tetrahydrofolate → 10-Formyltetrahydrofolate + ADP + Phosphate  (cytosol)
   Genes: HMPREF9452_RS07880 [WP_009141608_1]

2. Methenyltetrahydrofolate cyclohydrolase, EC 3.5.4.9
   H2O + 5,10-Methenyltetrahydrofolate ⇌ 10-Formyltetrahydrofolate + H+  (cytosol)
   Genes: folD [WP_009141609_1]

3. Glycolaldehyde dehydrogenase, EC 1.2.1.21
   Glycolaldehyde + H2O + NAD+ → Glycolate + 2 H+ + NADH  (cytosol)

4. 2-amino-4-hydroxy-6-hydroxymethyldihydropteridine diphosphokinase
   ATP + 2 Amino 4 hydroxy 6 hydroxymethyl 7 8 dihydropteridine → AMP + H+ + 2 Amino 4 hydroxy 6 hydroxymethyl 7 8 dihydropteridine diphosphate  (cytosol)
   Genes: folB [WP_009140093_1]

5. Dihydropteroate synthase, EC 2.5.1.15
   4-Aminobenzoate + 2 Amino 4 hydroxy 6 hydroxymethyl 7 8 dihydropteridine diphosphate → Dihydropteroate + Diphosphate  (cytosol)
   Genes: folP [WP_009141079_1]

6. Methylenetetrahydrofolate dehydrogenase (NADP), EC 1.5.1.5
   5,10-Methylenetetrahydrofolate + NADP+ ⇌ 5,10-Methenyltetrahydrofolate + NADPH  (cytosol)
   Genes: folD [WP_009141609_1]

7. Tetrahydrofolate aminomethyltransferase, EC 2.1.2.10
   H2O + 5,10-Methenyltetrahydrofolate → 5-Formyltetrahydrofolate + H+  (cytosol)
   Genes: glyA [WP_009141008_1]

8. Aminomethyltransferase, EC 2.1.2.10
   5-Formyltetrahydrofolate + H+ → H2O + 5,10-Methenyltetrahydrofolate  (cytosol)
   Genes: HMPREF9452_RS04355 [WP_009140907_1]

9. 5 formethyltetrahydrofolate cyclo ligase, EC 6.3.3.2
   5-Formyltetrahydrofolate + ATP → ADP + 5,10-Methenyltetrahydrofolate + Phosphate  (cytosol)
   Genes: HMPREF9452_RS04355 [WP_009140907_1]

10. Methylenetetrahydrofolate dehydrogenase  NAD, EC 1.5.1.15
   5,10-Methylenetetrahydrofolate + NAD+ → 5,10-Methenyltetrahydrofolate + NADH  (cytosol)
   Genes: folD [WP_009141609_1]

11. 5 10 methylenetetrahydrofolatereductase  NADPH, EC 1.5.1.20
   2 H+ + 5,10-Methylenetetrahydrofolate + NADPH → 5-Methyltetrahydrofolate + NADP+  (cytosol)
   Genes: HMPREF9452_RS06310 [WP_009141296_1] or HMPREF9452_RS08640 [WP_009141758_1]

12. Dihydrofolate reductase
   7,8-Dihydrofolate + NADP+ ⇌ NADPH + Folate  (cytosol)
   Genes: WP_083821682.1

13. Folate reductase, EC 1.5.1.3
   NADPH + Folate → 7,8-Dihydrofolate + NADP+  (cytosol)
   Genes: WP_083821682.1

Subsystem: Folate Metabolism